One subsystem of EMBL GEMs Prevotella brevis ATCC 19188, a genome-scale metabolic model of Prevotella brevis ATCC 19188: 22 reactions and 24 genes.
The model file names no subsystems; reactions are grouped by the subsystem or pathway that their identifiers have in BiGG, VMH, KEGG or MetaCyc, so a group may be only a fragment of its pathway.

1. Adenylosuccinate synthase, EC 6.3.4.4
   L-Aspartate + GTP + IMP -> N6-(1,2-Dicarboxyethyl)-AMP + GDP + 2 H+ + Phosphate  (cytosol)
   Genes: WP_027449717.1

2. Adenylsuccinate lyase, EC 4.3.2.2
   N6-(1,2-Dicarboxyethyl)-AMP <-> AMP + Fumarate  (cytosol)
   Genes: WP_027455209.1

3. Adenylosuccinate lyase, EC 4.3.2.2
   (S)-2-[5-Amino-1-(5-phospho-D-ribosyl)imidazole-4-carboxamido]succinate <-> 5-Amino-1-(5-Phospho-D-ribosyl)imidazole-4-carboxamide + Fumarate  (cytosol)
   Genes: WP_027455209.1

4. Phosphoribosylaminoimidazolecarboxamide formyltransferase, EC 2.1.2.3
   10-Formyltetrahydrofolate + 5-Amino-1-(5-Phospho-D-ribosyl)imidazole-4-carboxamide <-> 5-Formamido-1-(5-phospho-D-ribosyl)imidazole-4-carboxamide + 5,6,7,8-Tetrahydrofolate  (cytosol)
   Genes: WP_027449879.1 or WP_027454709.1

5. IMP cyclohydrolase, EC 3.5.4.10
   H2O + IMP <-> 5-Formamido-1-(5-phospho-D-ribosyl)imidazole-4-carboxamide  (cytosol)
   Genes: WP_027449879.1 or WP_027454709.1

6. Phosphoribosylglycinamide formyltransferase, EC 2.1.2.2
   10-Formyltetrahydrofolate + N1-(5-Phospho-D-ribosyl)glycinamide <-> N2-Formyl-N1-(5-phospho-D-ribosyl)glycinamide + H+ + 5,6,7,8-Tetrahydrofolate  (cytosol)
   Genes: WP_027454644.1 or WP_027455365.1

7. Phosphoribosylformylglycinamidine synthase, EC 6.3.5.3
   ATP + N2-Formyl-N1-(5-phospho-D-ribosyl)glycinamide + L-Glutamine + H2O -> ADP + 2-(Formamido)-N1-(5-phospho-D-ribosyl)acetamidine + L-Glutamate + H+ + Phosphate  (cytosol)
   Genes: WP_027454506.1

8. Phosphoribosylaminoimidazole synthase, EC 6.3.3.1
   ATP + 2-(Formamido)-N1-(5-phospho-D-ribosyl)acetamidine -> ADP + 5-amino-1-(5-phospho-D-ribosyl)imidazole + 2 H+ + Phosphate  (cytosol)
   Genes: WP_027456154.1

9. Aspartate carbamoyltransferase, EC 2.1.3.2
   L-Aspartate + Carbamoyl phosphate -> N-Carbamoyl-L-aspartate + H+ + Phosphate  (cytosol)
   Genes: WP_027450003.1 or WP_027455916.1 or (WP_027450496.1 and WP_027455916.1)

10. Dihydroorotase, EC 3.5.2.3
   (S)-Dihydroorotate + H2O <-> N-Carbamoyl-L-aspartate + H+  (cytosol)
   Genes: WP_027450003.1 or WP_027455812.1

11. CTP synthase (glutamine), EC 6.3.4.2
   ATP + L-Glutamine + H2O + UTP -> ADP + CTP + L-Glutamate + 2 H+ + Phosphate  (cytosol)
   Genes: WP_027454407.1

12. Dihydroorotic acid (menaquinone-8)
   (S)-Dihydroorotate + Menaquinone 8 -> Menaquinol 8 + Orotate  (cytosol)
   Genes: WP_027456091.1 and WP_027456092.1

13. Orotate phosphoribosyltransferase, EC 2.4.2.10
   Orotidine 5'-phosphate + Diphosphate <-> Orotate + 5-Phospho-alpha-D-ribose 1-diphosphate  (cytosol)
   Genes: WP_027451122.1

14. Glutamine phosphoribosyldiphosphate amidotransferase, EC 2.4.2.14
   L-Glutamine + H2O + 5-Phospho-alpha-D-ribose 1-diphosphate -> L-Glutamate + Diphosphate + 5-Phospho-beta-D-ribosylamine  (cytosol)
   Genes: WP_027454408.1 or WP_027454734.1

15. Phosphoribosylglycinamide synthase, EC 6.3.4.13
   ATP + Glycine + 5-Phospho-beta-D-ribosylamine <-> ADP + N1-(5-Phospho-D-ribosyl)glycinamide + H+ + Phosphate  (cytosol)
   Genes: WP_027455954.1

16. GAR transformylase-T, EC 2.1.2.-
   ATP + Formate + N1-(5-Phospho-D-ribosyl)glycinamide -> ADP + N2-Formyl-N1-(5-phospho-D-ribosyl)glycinamide + H+ + Phosphate  (cytosol)
   Genes: WP_027454644.1

17. IMP dehydrogenase, EC 1.1.1.205
   H2O + IMP + Nicotinamide adenine dinucleotide -> H+ + Nicotinamide adenine dinucleotide - reduced + Xanthosine 5'-phosphate  (cytosol)
   Genes: WP_027451084.1

18. GMP synthase, EC 6.3.5.2
   ATP + Ammonium + Xanthosine 5'-phosphate -> AMP + GMP + 2 H+ + Diphosphate  (cytosol)
   Genes: WP_027455203.1

19. Guanylate kinase  GMPdATP, EC 2.7.4.8
   DATP + GMP <-> DADP + GDP  (cytosol)
   Genes: WP_027454595.1

20. GMP synthase, EC 6.3.5.2
   ATP + L-Glutamine + H2O + Xanthosine 5'-phosphate -> AMP + L-Glutamate + GMP + 2 H+ + Diphosphate  (cytosol)
   Genes: WP_027455203.1

21. Orotidine-5'-phosphate decarboxylase, EC 4.1.1.23
   H+ + Orotidine 5'-phosphate -> CO2 + UMP  (cytosol)
   Genes: WP_027456153.1

22. Phosphoribosylaminoimidazolesuccinocarboxamide synthase, EC 6.3.2.6
   5-amino-1-(5-phospho-D-ribosyl)imidazole-4-carboxylate + L-Aspartate + ATP -> (S)-2-[5-Amino-1-(5-phospho-D-ribosyl)imidazole-4-carboxamido]succinate + ADP + H+ + Phosphate  (cytosol)
   Genes: WP_027449760.1

Subsystem: Purine and Pyrimidine Biosynthesis